Coprococcus_catus_GD7_fna_assembly_RAST_fbamodel_SEED_model (hzauzqy/Exogenous-Nutrients): Reactions with no subsystem (part 1 of 3)
Organism: Pseudocoprococcus catus
225 reactions and 200 genes.

1. lactate oxidation (rxn08792_c0), EC 1.1.2.3
   L-Lactate + Ubiquinone-8 → Pyruvate + Ubiquinol-8  (cytosol_0)
   Genes: COBRAProtein37 [Coprococcus_catus_GD7.fna_assembly.RAST.CDS.2825] or COBRAProtein35 [Coprococcus_catus_GD7.fna_assembly.RAST.CDS.1366] or COBRAProtein36 [Coprococcus_catus_GD7.fna_assembly.RAST.CDS.1868] or COBRAProtein38 [Coprococcus_catus_GD7.fna_assembly.RAST.CDS.2863]

2. UTP pyruvate 2 O phosphotransferase (rxn00460_c0), EC 2.7.1.40
   Pyruvate + UTP → H+ + UDP + Phosphoenolpyruvate  (cytosol_0)
   Genes: COBRAProtein18 [Coprococcus_catus_GD7.fna_assembly.RAST.CDS.1957]

3. CTP pyruvate 2 O phosphotransferase (rxn00411_c0), EC 2.7.1.40
   Pyruvate + CTP → H+ + CDP + Phosphoenolpyruvate  (cytosol_0)
   Genes: COBRAProtein18 [Coprococcus_catus_GD7.fna_assembly.RAST.CDS.1957]

4. pyruvate ferredoxin oxidoreductase (rxn05938_c0), EC 1.2.7.1
   H+ + Acetyl-CoA + CO2 + Reducedferredoxin → CoA + Pyruvate + Oxidizedferredoxin  (cytosol_0)
   Genes: COBRAProtein39 [Coprococcus_catus_GD7.fna_assembly.RAST.CDS.3497]

5. hydrogen ferredoxin oxidoreductase (rxn05759_c0), EC 1.12.7.2, 1.12.99.-
   2 H+ + 2 Reducedferredoxin ⇌ 2 Oxidizedferredoxin + H2  (cytosol_0)
   Genes: COBRAProtein139 [Coprococcus_catus_GD7.fna_assembly.RAST.CDS.1206] or COBRAProtein138 [Coprococcus_catus_GD7.fna_assembly.RAST.CDS.1199]

6. Glycolate oxidase (rxn08655_c0)
   Ubiquinone-8 + Glycolate → Ubiquinol-8 + Glyoxalate  (cytosol_0)
   Genes: COBRAProtein110 [Coprococcus_catus_GD7.fna_assembly.RAST.CDS.790] or COBRAProtein109 [Coprococcus_catus_GD7.fna_assembly.RAST.CDS.730]

7. aldehyde dehydrogenase (glyoxylate, NAD) (rxn05734_c0)
   H2O + NAD + Glyoxalate ⇌ 2 H+ + NADH + Oxalate  (cytosol_0)
   Genes: COBRAProtein30 [Coprococcus_catus_GD7.fna_assembly.RAST.CDS.3246]

8. RXN-13329 (rxn23589_c0)
   NH3 + Glyoxalate → H2O + Iminoglycine  (cytosol_0)
   Genes: unknown gene

9. D glucose 6 phosphate aldose ketose isomerase (rxn00558_c0), EC 5.3.1.9
   D-glucose-6-phosphate ⇌ D-fructose-6-phosphate  (cytosol_0)
   Genes: COBRAProtein34 [Coprococcus_catus_GD7.fna_assembly.RAST.CDS.1353] or COBRAProtein33 [Coprococcus_catus_GD7.fna_assembly.RAST.CDS.1265]

10. 3-Hydroxy-2-methylpropanoate:NAD+ oxidoreductase (rxn01480_c0), EC 1.1.1.31
   NAD + 3-Hydroxyisobutyrate ⇌ H+ + NADH + 3-Oxo-2-methylpropanoate  (cytosol_0)
   Genes: COBRAProtein112 [Coprococcus_catus_GD7.fna_assembly.RAST.CDS.3129] or COBRAProtein111 [Coprococcus_catus_GD7.fna_assembly.RAST.CDS.1526]

11. 2-oxoglutarate synthase (rev) (rxn05939_c0), EC 1.2.7.3
   H+ + CO2 + Reducedferredoxin + Succinyl-CoA → CoA + 2-Oxoglutarate + Oxidizedferredoxin  (cytosol_0)
   Genes: COBRAProtein132 [Coprococcus_catus_GD7.fna_assembly.RAST.CDS.729]

12. menaquinone biosynthesis protein related (rxn04675_c0), EC 2.5.1.64, 4.1.1.71, 4.1.3.-
   H+ + Isochorismate + 2-Oxoglutarate → Pyruvate + CO2 + SHCHC  (cytosol_0)
   Genes: unknown gene

13. protein dithiol NADP plus oxidoreductase (rxn06526_c0), EC 1.8.1.8
   NADP + Protein dithiol ⇌ H+ + NADPH + Protein disulfide  (cytosol_0)
   Genes: COBRAProtein136 [Coprococcus_catus_GD7.fna_assembly.RAST.CDS.3220]

14. FACOAL160(ISO) (rxn05250_c0), EC 6.2.1.3
   CoA + ATP + fa6 → PPi + AMP + fa6coa  (cytosol_0)
   Genes: COBRAProtein160 [Coprococcus_catus_GD7.fna_assembly.RAST.CDS.565] or COBRAProtein159 [Coprococcus_catus_GD7.fna_assembly.RAST.CDS.1755]

15. isohexadecanoyl-1-acylglycerol-3-phosphate O-acyltransferase (rxn10219_c0), EC 2.3.1.51
   fa6coa + 1-isohexadecanoyl-sn-glycerol 3-phosphate → H+ + CoA + 1,2-diisohexadecanoyl-sn-glycerol 3-phosphate  (cytosol_0)
   Genes: COBRAProtein221 [Coprococcus_catus_GD7.fna_assembly.RAST.CDS.3336]

16. isohexadecanoyl-phosphatidate cytidylyltransferase (rxn10225_c0), EC 2.7.7.41
   CTP + 1,2-diisohexadecanoyl-sn-glycerol 3-phosphate → PPi + H+ + CDP-1,2-diisohexadecanoylglycerol  (cytosol_0)
   Genes: COBRAProtein222 [Coprococcus_catus_GD7.fna_assembly.RAST.CDS.3038]

17. isohexadecanoyl-CDPdiacylglycerol:sn-glycerol-3-phosphate 3-phosphatidyltransferase (rxn10264_c0), EC 2.7.8.5
   Glycerol-3-phosphate + CDP-1,2-diisohexadecanoylglycerol ⇌ CMP + Diisohexadecanoylphosphatidylglycerophosphate  (cytosol_0)
   Genes: COBRAProtein218 [Coprococcus_catus_GD7.fna_assembly.RAST.CDS.2033]

18. DNA replication (rxn13783_c0)
   → DNA replication  (cytosol_0)
   Genes: COBRAProtein167 [Coprococcus_catus_GD7.fna_assembly.RAST.CDS.1700] or COBRAProtein178 [Coprococcus_catus_GD7.fna_assembly.RAST.CDS.3042] or ((COBRAProtein186 [Coprococcus_catus_GD7.fna_assembly.RAST.CDS.627] or COBRAProtein187 [Coprococcus_catus_GD7.fna_assembly.RAST.CDS.872] or COBRAProtein179 [Coprococcus_catus_GD7.fna_assembly.RAST.CDS.3261]) and COBRAProtein174 [Coprococcus_catus_GD7.fna_assembly.RAST.CDS.2428] and COBRAProtein171 [Coprococcus_catus_GD7.fna_assembly.RAST.CDS.1865] and (COBRAProtein180 [Coprococcus_catus_GD7.fna_assembly.RAST.CDS.3425] or COBRAProtein172 [Coprococcus_catus_GD7.fna_assembly.RAST.CDS.2109] or COBRAProtein163 [Coprococcus_catus_GD7.fna_assembly.RAST.CDS.1004] or COBRAProtein166 [Coprococcus_catus_GD7.fna_assembly.RAST.CDS.1522]) and COBRAProtein182 [Coprococcus_catus_GD7.fna_assembly.RAST.CDS.489] and (COBRAProtein176 [Coprococcus_catus_GD7.fna_assembly.RAST.CDS.2673] or COBRAProtein169 [Coprococcus_catus_GD7.fna_assembly.RAST.CDS.183] or COBRAProtein165 [Coprococcus_catus_GD7.fna_assembly.RAST.CDS.1149]) and COBRAProtein168 [Coprococcus_catus_GD7.fna_assembly.RAST.CDS.1753] and COBRAProtein164 [Coprococcus_catus_GD7.fna_assembly.RAST.CDS.1090] and COBRAProtein177 [Coprococcus_catus_GD7.fna_assembly.RAST.CDS.2916] and COBRAProtein183 [Coprococcus_catus_GD7.fna_assembly.RAST.CDS.492] and COBRAProtein181 [Coprococcus_catus_GD7.fna_assembly.RAST.CDS.488] and COBRAProtein184 [Coprococcus_catus_GD7.fna_assembly.RAST.CDS.493] and COBRAProtein185 [Coprococcus_catus_GD7.fna_assembly.RAST.CDS.510] and COBRAProtein175 [Coprococcus_catus_GD7.fna_assembly.RAST.CDS.2551] and COBRAProtein173 [Coprococcus_catus_GD7.fna_assembly.RAST.CDS.2323] and COBRAProtein170 [Coprococcus_catus_GD7.fna_assembly.RAST.CDS.1864])

19. GramPositiveBiomass auto biomass (bio1)
   41.257 H+ + 0.216753 L-Serine + 0.00719528 CoA + 41.2914 ATP + 0.00719528 UDP-N-acetylglucosamine + 0.00719528 NADP + 0.323695 L-Lysine + DNA replication + 0.409331 Glycine + 0.148326 L-Aspartate + 0.0118519 dCTP + 0.00719528 NAD + 0.261005 L-Glutamate + 0.00719528 10-Formyltetrahydrofolate + 0.00719528 S-Adenosyl-L-methionine + 0.00719528 ACP + 0.0261242 CTP + 0.00719528 Putrescine + 0.00719528 5-Methyltetrahydrofolate + 0.0150231 dATP + 0.176189 L-Phenylalanine + 0.056954 L-Cysteine + 0.00719528 FAD + 0.267561 L-Alanine + 0.00719528 Ca2+ + 0.00719528 Cu2+ + 0.00719528 Tetrahydrofolate + 0.193398 L-Arginine + 0.0282247 UTP + 0.34746 L-Leucine + 0.148326 L-Asparagine + 0.0150231 TTP + 0.161028 L-Proline + 0.0118519 dGTP + 0.261005 L-Glutamine + 0.0424026 GTP + 0.00719528 Ubiquinone-8 + 0.00719528 K+ + 0.11104 L-Tyrosine + 0.00719528 Riboflavin + 0.00719528 FMN + 0.113498 L-Methionine + 0.270429 L-Isoleucine + 0.00719528 Zn2+ + 0.186842 L-Threonine + RNA transcription + 0.00719528 Spermidine + 0.00719528 BIOT + Protein biosynthesis + 0.0544956 L-Tryptophan + 0.0819482 L-Histidine + 0.00719528 2-Demethylmenaquinone 8 + 0.00719528 Menaquinone 8 + 0.00719528 Mg + 0.00719528 Co2+ + 0.00719528 Fe2+ + 0.00719528 Pyridoxal phosphate + 0.00719528 TPP + 0.00719528 Calomide + 0.00719528 fe3 + 0.00719528 GSH + 0.307716 L-Valine + 0.00719528 Sulfate + 0.00719528 Siroheme + 0.00719528 Mn2+ + 0.00309563 Bactoprenyl diphosphate + 0.00309563 Peptidoglycan polymer (n subunits) + 0.0251172 phosphatidylethanolamine dioctadecanoyl + 0.00309563 Stearoyllipoteichoic acid (n=24), linked, unsubstituted + 0.0251172 Phosphatidylglycerol dioctadecanoyl + 0.0251172 Stearoylcardiolipin (B. subtilis) + 0.00309563 Stearoyllipoteichoic acid (n=24), linked, D-alanine substituted + 0.00309563 glycerol teichoic acid (n=45), linked, D-ala substituted + 0.00309563 glycerol teichoic acid (n=45), linked, unsubstituted + 0.00719528 Cl- + 0.00309563 glycerol teichoic acid (n=45), linked, glucose substituted + 0.00719528 Heme + 0.00309563 Stearoyllipoteichoic acid (n=24), linked, N-acetyl-D-glucosamine + 0.00309563 Stearoyllipoteichoic acid (n=24), linked, glucose substituted + 0.00309563 tcam → 0.184896 PPi + 41.257 ADP + 45.354 H2O + 41.2498 Phosphate + 0.00719528 Cobinamide + 0.00719528 Dimethylbenzimidazole + 0.0123825 Peptidoglycan polymer (n-1 subunits) + Biomass + 0.00719528 apo-ACP  (cytosol_0)

20. Peptidoglycan subunit synthesis (rxn10199_c0)
   Undecaprenyl-diphospho-N-acetylmuramoyl--N-acetylglucosamine-L-ala-D-glu-meso-2-6-diaminopimeloyl-D-ala-D-ala + Peptidoglycan polymer (n-1 subunits) ⇌ Bactoprenyl diphosphate + Peptidoglycan polymer (n subunits)  (cytosol_0)
   Genes: COBRAProtein712 [Coprococcus_catus_GD7.fna_assembly.RAST.CDS.2232] or COBRAProtein713 [Coprococcus_catus_GD7.fna_assembly.RAST.CDS.80]

21. Teichoic acid (unsubstituted) export (rxn10194_c0), EC 3.6.3.40
   Peptidoglycan polymer (n-1 subunits) + Prenol-45n teichoic acid → H+ + Undecaprenylphosphate + glycerol teichoic acid (n=45), linked, unsubstituted  (cytosol_0)
   Genes: unknown gene

22. Teichoic acid (D-alanine substituted) export (rxn10196_c0), EC 3.6.3.40
   Peptidoglycan polymer (n-1 subunits) + Prenol-45n teichoic acid-alanine substituted → H+ + Undecaprenylphosphate + glycerol teichoic acid (n=45), linked, D-ala substituted  (cytosol_0)
   Genes: unknown gene

23. Teichoic acid (glucose substituted) export (rxn10195_c0), EC 3.6.3.40
   Peptidoglycan polymer (n-1 subunits) + Prenol-45n teichoic acid-glucose substituted → H+ + Undecaprenylphosphate + glycerol teichoic acid (n=45), linked, glucose substituted  (cytosol_0)
   Genes: unknown gene

24. aminopeptidase (rxn12637_c0), EC 3.4.13.18
   H2O + gly-asp-L ⇌ Glycine + L-Aspartate  (cytosol_0)
   Genes: COBRAProtein192 [Coprococcus_catus_GD7.fna_assembly.RAST.CDS.852] or COBRAProtein191 [Coprococcus_catus_GD7.fna_assembly.RAST.CDS.2909] or COBRAProtein192 [Coprococcus_catus_GD7.fna_assembly.RAST.CDS.852] or COBRAProtein189 [Coprococcus_catus_GD7.fna_assembly.RAST.CDS.1410] or COBRAProtein190 [Coprococcus_catus_GD7.fna_assembly.RAST.CDS.172]

25. Gly-Phe aminopeptidase (rxn12846_c0), EC 3.4.11.2
   H2O + Gly-Phe ⇌ Glycine + L-Phenylalanine  (cytosol_0)
   Genes: COBRAProtein192 [Coprococcus_catus_GD7.fna_assembly.RAST.CDS.852] or COBRAProtein191 [Coprococcus_catus_GD7.fna_assembly.RAST.CDS.2909] or COBRAProtein192 [Coprococcus_catus_GD7.fna_assembly.RAST.CDS.852] or COBRAProtein189 [Coprococcus_catus_GD7.fna_assembly.RAST.CDS.1410] or COBRAProtein190 [Coprococcus_catus_GD7.fna_assembly.RAST.CDS.172]

26. aminopeptidase (rxn12641_c0), EC 3.4.13.18
   H2O + L-alanylglycine ⇌ Glycine + L-Alanine  (cytosol_0)
   Genes: COBRAProtein192 [Coprococcus_catus_GD7.fna_assembly.RAST.CDS.852] or COBRAProtein191 [Coprococcus_catus_GD7.fna_assembly.RAST.CDS.2909] or COBRAProtein192 [Coprococcus_catus_GD7.fna_assembly.RAST.CDS.852] or COBRAProtein190 [Coprococcus_catus_GD7.fna_assembly.RAST.CDS.172] or COBRAProtein189 [Coprococcus_catus_GD7.fna_assembly.RAST.CDS.1410]

27. Gly-Try aminopeptidase (rxn12847_c0), EC 3.4.11.2
   H2O + Gly-Tyr ⇌ Glycine + L-Tyrosine  (cytosol_0)
   Genes: COBRAProtein192 [Coprococcus_catus_GD7.fna_assembly.RAST.CDS.852] or COBRAProtein191 [Coprococcus_catus_GD7.fna_assembly.RAST.CDS.2909] or COBRAProtein192 [Coprococcus_catus_GD7.fna_assembly.RAST.CDS.852] or COBRAProtein189 [Coprococcus_catus_GD7.fna_assembly.RAST.CDS.1410] or COBRAProtein190 [Coprococcus_catus_GD7.fna_assembly.RAST.CDS.172]

28. aminopeptidase (rxn12646_c0), EC 3.4.13.18
   H2O + Gly-Gln ⇌ Glycine + L-Glutamine  (cytosol_0)
   Genes: COBRAProtein192 [Coprococcus_catus_GD7.fna_assembly.RAST.CDS.852] or COBRAProtein191 [Coprococcus_catus_GD7.fna_assembly.RAST.CDS.2909] or COBRAProtein192 [Coprococcus_catus_GD7.fna_assembly.RAST.CDS.852] or COBRAProtein189 [Coprococcus_catus_GD7.fna_assembly.RAST.CDS.1410] or COBRAProtein190 [Coprococcus_catus_GD7.fna_assembly.RAST.CDS.172]

29. Gly-Cys aminopeptidase (rxn12844_c0), EC 3.4.11.2
   H2O + Gly-Cys ⇌ Glycine + L-Cysteine  (cytosol_0)
   Genes: COBRAProtein192 [Coprococcus_catus_GD7.fna_assembly.RAST.CDS.852] or COBRAProtein191 [Coprococcus_catus_GD7.fna_assembly.RAST.CDS.2909] or COBRAProtein192 [Coprococcus_catus_GD7.fna_assembly.RAST.CDS.852] or COBRAProtein190 [Coprococcus_catus_GD7.fna_assembly.RAST.CDS.172] or COBRAProtein189 [Coprococcus_catus_GD7.fna_assembly.RAST.CDS.1410]

30. methionyl aminopeptidase (rxn12634_c0)
   H2O + gly-glu-L ⇌ Glycine + L-Glutamate  (cytosol_0)
   Genes: COBRAProtein192 [Coprococcus_catus_GD7.fna_assembly.RAST.CDS.852] or COBRAProtein191 [Coprococcus_catus_GD7.fna_assembly.RAST.CDS.2909] or COBRAProtein192 [Coprococcus_catus_GD7.fna_assembly.RAST.CDS.852] or COBRAProtein190 [Coprococcus_catus_GD7.fna_assembly.RAST.CDS.172] or COBRAProtein189 [Coprococcus_catus_GD7.fna_assembly.RAST.CDS.1410]

31. 10-Formyltetrahydrofolate:L-glutamate ligase (ADP-forming) (rxn01210_c0), EC 6.3.2.12, 6.3.2.17
   ATP + L-Glutamate + 10-Formyltetrahydrofolate → H+ + ADP + Phosphate + 10-Formyl-THF-L-glutamate  (cytosol_0)
   Genes: (COBRAProtein198 [Coprococcus_catus_GD7.fna_assembly.RAST.CDS.1677] or COBRAProtein197 [Coprococcus_catus_GD7.fna_assembly.RAST.CDS.1482]) and (COBRAProtein198 [Coprococcus_catus_GD7.fna_assembly.RAST.CDS.1677] or COBRAProtein197 [Coprococcus_catus_GD7.fna_assembly.RAST.CDS.1482])

32. methionyl aminopeptidase (rxn12640_c0)
   H2O + ala-L-glu-L ⇌ L-Glutamate + L-Alanine  (cytosol_0)
   Genes: COBRAProtein192 [Coprococcus_catus_GD7.fna_assembly.RAST.CDS.852] or COBRAProtein191 [Coprococcus_catus_GD7.fna_assembly.RAST.CDS.2909] or COBRAProtein192 [Coprococcus_catus_GD7.fna_assembly.RAST.CDS.852] or COBRAProtein190 [Coprococcus_catus_GD7.fna_assembly.RAST.CDS.172] or COBRAProtein189 [Coprococcus_catus_GD7.fna_assembly.RAST.CDS.1410]

33. gamma glutamyltranspeptidase family protein (rxn02792_c0), EC 2.3.2.2
   H+ + L-Glutamate + L-3-Cyanoalanine → H2O + CO2 + gamma-Glutamyl-3-aminopropiononitrile  (cytosol_0)
   Genes: COBRAProtein354 [Coprococcus_catus_GD7.fna_assembly.RAST.CDS.1120]

34. methionyl aminopeptidase (rxn12644_c0)
   H2O + ala-L-Thr-L ⇌ L-Alanine + L-Threonine  (cytosol_0)
   Genes: COBRAProtein192 [Coprococcus_catus_GD7.fna_assembly.RAST.CDS.852] or COBRAProtein191 [Coprococcus_catus_GD7.fna_assembly.RAST.CDS.2909] or COBRAProtein192 [Coprococcus_catus_GD7.fna_assembly.RAST.CDS.852] or COBRAProtein190 [Coprococcus_catus_GD7.fna_assembly.RAST.CDS.172] or COBRAProtein189 [Coprococcus_catus_GD7.fna_assembly.RAST.CDS.1410]

35. aminopeptidase (rxn12639_c0), EC 3.4.13.18
   H2O + Ala-Gln ⇌ L-Alanine + L-Glutamine  (cytosol_0)
   Genes: COBRAProtein192 [Coprococcus_catus_GD7.fna_assembly.RAST.CDS.852] or COBRAProtein191 [Coprococcus_catus_GD7.fna_assembly.RAST.CDS.2909] or COBRAProtein192 [Coprococcus_catus_GD7.fna_assembly.RAST.CDS.852] or COBRAProtein190 [Coprococcus_catus_GD7.fna_assembly.RAST.CDS.172] or COBRAProtein189 [Coprococcus_catus_GD7.fna_assembly.RAST.CDS.1410]

36. aminopeptidase (rxn12633_c0), EC 3.4.13.18
   H2O + ala-L-asp-L ⇌ L-Aspartate + L-Alanine  (cytosol_0)
   Genes: COBRAProtein192 [Coprococcus_catus_GD7.fna_assembly.RAST.CDS.852] or COBRAProtein191 [Coprococcus_catus_GD7.fna_assembly.RAST.CDS.2909] or COBRAProtein192 [Coprococcus_catus_GD7.fna_assembly.RAST.CDS.852] or COBRAProtein189 [Coprococcus_catus_GD7.fna_assembly.RAST.CDS.1410] or COBRAProtein190 [Coprococcus_catus_GD7.fna_assembly.RAST.CDS.172]

37. aminopeptidase (rxn12642_c0), EC 3.4.13.18
   H2O + Ala-His ⇌ L-Alanine + L-Histidine  (cytosol_0)
   Genes: COBRAProtein192 [Coprococcus_catus_GD7.fna_assembly.RAST.CDS.852] or COBRAProtein191 [Coprococcus_catus_GD7.fna_assembly.RAST.CDS.2909] or COBRAProtein192 [Coprococcus_catus_GD7.fna_assembly.RAST.CDS.852] or COBRAProtein189 [Coprococcus_catus_GD7.fna_assembly.RAST.CDS.1410] or COBRAProtein190 [Coprococcus_catus_GD7.fna_assembly.RAST.CDS.172]

38. methionyl aminopeptidase (rxn12636_c0)
   H+ + H2O + met-L-ala-L ⇌ L-Alanine + L-Methionine  (cytosol_0)
   Genes: COBRAProtein192 [Coprococcus_catus_GD7.fna_assembly.RAST.CDS.852] or COBRAProtein191 [Coprococcus_catus_GD7.fna_assembly.RAST.CDS.2909] or COBRAProtein192 [Coprococcus_catus_GD7.fna_assembly.RAST.CDS.852] or COBRAProtein190 [Coprococcus_catus_GD7.fna_assembly.RAST.CDS.172] or COBRAProtein189 [Coprococcus_catus_GD7.fna_assembly.RAST.CDS.1410]

39. aminopeptidase (rxn12635_c0), EC 3.4.13.18
   H2O + Gly-Met ⇌ Glycine + L-Methionine  (cytosol_0)
   Genes: COBRAProtein192 [Coprococcus_catus_GD7.fna_assembly.RAST.CDS.852] or COBRAProtein191 [Coprococcus_catus_GD7.fna_assembly.RAST.CDS.2909] or COBRAProtein192 [Coprococcus_catus_GD7.fna_assembly.RAST.CDS.852] or COBRAProtein190 [Coprococcus_catus_GD7.fna_assembly.RAST.CDS.172] or COBRAProtein189 [Coprococcus_catus_GD7.fna_assembly.RAST.CDS.1410]

40. Gly-Leu aminopeptidase (rxn12845_c0), EC 3.4.11.2
   H2O + Gly-Leu ⇌ Glycine + L-Leucine  (cytosol_0)
   Genes: COBRAProtein192 [Coprococcus_catus_GD7.fna_assembly.RAST.CDS.852] or COBRAProtein191 [Coprococcus_catus_GD7.fna_assembly.RAST.CDS.2909] or COBRAProtein192 [Coprococcus_catus_GD7.fna_assembly.RAST.CDS.852] or COBRAProtein189 [Coprococcus_catus_GD7.fna_assembly.RAST.CDS.1410] or COBRAProtein190 [Coprococcus_catus_GD7.fna_assembly.RAST.CDS.172]

41. methionyl aminopeptidase (rxn12645_c0)
   H2O + gly-asn-L ⇌ Glycine + L-Asparagine  (cytosol_0)
   Genes: COBRAProtein192 [Coprococcus_catus_GD7.fna_assembly.RAST.CDS.852] or COBRAProtein191 [Coprococcus_catus_GD7.fna_assembly.RAST.CDS.2909] or COBRAProtein192 [Coprococcus_catus_GD7.fna_assembly.RAST.CDS.852] or COBRAProtein189 [Coprococcus_catus_GD7.fna_assembly.RAST.CDS.1410] or COBRAProtein190 [Coprococcus_catus_GD7.fna_assembly.RAST.CDS.172]

42. Lysophospholipase L1 (2-acylglycerophosphoethanolamine, n-C16:1) (periplasm) (rxn08807_c0), EC 3.1.1.5
   H2O + 1-Acyl-sn-glycero-3-phosphoethanolamine hexadec-9-enoyl ⇌ H+ + Glycerophosphoethanolamine + hexadecenoate  (cytosol_0)
   Genes: COBRAProtein209 [Coprococcus_catus_GD7.fna_assembly.RAST.CDS.658]

43. Lysophospholipase L2 (2-acylglycerophosphoethanolamine, n-C12:0) (rxn08838_c0), EC 3.1.1.5
   H2O + 2-Acyl-sn-glycero-3-phosphoethanolamine dodecanoyl ⇌ H+ + Glycerophosphoethanolamine + ddca  (cytosol_0)
   Genes: COBRAProtein209 [Coprococcus_catus_GD7.fna_assembly.RAST.CDS.658]

44. Lysophospholipase L2 (2-acylglycerophosphoethanolamine, n-C16:0) (rxn08841_c0), EC 3.1.1.5
   H2O + 2-Acyl-sn-glycero-3-phosphoethanolamine (n-C16:0) ⇌ H+ + Glycerophosphoethanolamine + Palmitate  (cytosol_0)
   Genes: COBRAProtein209 [Coprococcus_catus_GD7.fna_assembly.RAST.CDS.658]

45. Lysophospholipase L1 (2-acylglycerophosphotidate, n-C16:0) (periplasm) (rxn08799_c0), EC 3.1.1.5
   H2O + 1-hexadecanoyl-sn-glycerol 3-phosphate ⇌ 2 H+ + Glycerol-3-phosphate + Palmitate  (cytosol_0)
   Genes: COBRAProtein209 [Coprococcus_catus_GD7.fna_assembly.RAST.CDS.658]

46. isopentadecanoyl-CDPdiacylglycerol:sn-glycerol-3-phosphate 3-phosphatidyltransferase (rxn10262_c0), EC 2.7.8.5
   Glycerol-3-phosphate + CDP-1,2-diisopentadecanoylglycerol ⇌ CMP + Diisopentadecanoylphosphatidylglycerophosphate  (cytosol_0)
   Genes: COBRAProtein218 [Coprococcus_catus_GD7.fna_assembly.RAST.CDS.2033]

47. Lysophospholipase L2 (2-acylglycerophosphotidate, n-C12:0) (rxn08817_c0), EC 3.1.1.5
   H2O + 2-dodecanoyl-sn-glycerol 3-phosphate ⇌ 2 H+ + Glycerol-3-phosphate + ddca  (cytosol_0)
   Genes: COBRAProtein209 [Coprococcus_catus_GD7.fna_assembly.RAST.CDS.658]

48. Lysophospholipase L1 (2-acylglycerophosphotidate, n-C12:0) (periplasm) (rxn08796_c0), EC 3.1.1.5
   H2O + 1-dodecanoyl-sn-glycerol 3-phosphate ⇌ H+ + Glycerol-3-phosphate + ddca  (cytosol_0)
   Genes: COBRAProtein209 [Coprococcus_catus_GD7.fna_assembly.RAST.CDS.658]

49. Lysophospholipase L2 (2-acylglycerophosphotidate, n-C18:1) (rxn08823_c0), EC 3.1.1.5
   H2O + 2-octadec-11-enoyl-sn-glycerol 3-phosphate ⇌ 2 H+ + Glycerol-3-phosphate + octadecenoate  (cytosol_0)
   Genes: COBRAProtein209 [Coprococcus_catus_GD7.fna_assembly.RAST.CDS.658]

50. Lysophospholipase L1 (2-acylglycerophosphotidate, n-C18:1) (periplasm) (rxn08802_c0), EC 3.1.1.5
   H2O + 1-octadec-11-enoyl-sn-glycerol 3-phosphate ⇌ 2 H+ + Glycerol-3-phosphate + octadecenoate  (cytosol_0)
   Genes: COBRAProtein209 [Coprococcus_catus_GD7.fna_assembly.RAST.CDS.658]

51. anteisopentadecanoyl-CDPdiacylglycerol:sn-glycerol-3-phosphate 3-phosphatidyltransferase (rxn10263_c0), EC 2.7.8.5
   Glycerol-3-phosphate + CDP-1,2-dianteisopentadecanoylglycerol ⇌ CMP + Dianteisopentadecanoylphosphatidylglycerophosphate  (cytosol_0)
   Genes: COBRAProtein218 [Coprococcus_catus_GD7.fna_assembly.RAST.CDS.2033]

52. Phosphatidylglycerol synthase (n-C16:0) (rxn09111_c0), EC 2.7.8.5
   Glycerol-3-phosphate + CDP-1,2-dihexadecanoylglycerol ⇌ CMP + Phosphatidylglycerophosphate dihexadecanoyl  (cytosol_0)
   Genes: COBRAProtein218 [Coprococcus_catus_GD7.fna_assembly.RAST.CDS.2033]

53. Phosphatidylglycerol synthase (n-C18:1) (rxn09114_c0), EC 2.7.8.5
   Glycerol-3-phosphate + CDP-1,2-dioctadec-11-enoylglycerol ⇌ CMP + Phosphatidylglycerophosphate dioctadec-11-enoyl  (cytosol_0)
   Genes: COBRAProtein218 [Coprococcus_catus_GD7.fna_assembly.RAST.CDS.2033]

54. Lysophospholipase L2 (2-acylglycerophosphotidate, n-C18:0) (rxn08822_c0), EC 3.1.1.5
   H2O + 2-octadecanoyl-sn-glycerol 3-phosphate ⇌ 2 H+ + Glycerol-3-phosphate + ocdca  (cytosol_0)
   Genes: COBRAProtein209 [Coprococcus_catus_GD7.fna_assembly.RAST.CDS.658]

55. Lysophospholipase L1 (2-acylglycerophosphotidate, n-C18:0) (periplasm) (rxn08801_c0), EC 3.1.1.5
   H2O + 1-octadecanoyl-sn-glycerol 3-phosphate ⇌ H+ + Glycerol-3-phosphate + ocdca  (cytosol_0)
   Genes: COBRAProtein209 [Coprococcus_catus_GD7.fna_assembly.RAST.CDS.658]

56. Lysophospholipase L2 (2-acylglycerophosphotidate, n-C16:1) (rxn08821_c0), EC 3.1.1.5
   H2O + 2-hexadec-9-enoyl-sn-glycerol 3-phosphate ⇌ 2 H+ + hexadecenoate + Glycerol-3-phosphate  (cytosol_0)
   Genes: COBRAProtein209 [Coprococcus_catus_GD7.fna_assembly.RAST.CDS.658]

57. glycerol-3-phosphate acyltransferase (C12:0) (rxn08546_c0), EC 2.3.1.15
   Glycerol-3-phosphate + Dodecanoyl-ACP → ACP + 1-dodecanoyl-sn-glycerol 3-phosphate  (cytosol_0)
   Genes: COBRAProtein270 [Coprococcus_catus_GD7.fna_assembly.RAST.CDS.1673] or COBRAProtein271 [Coprococcus_catus_GD7.fna_assembly.RAST.CDS.2477]

58. acyl-[acyl-carrier-protein] synthetase  (n-C16:1) (rxn08017_c0), EC 6.2.1.20
   ATP + hexadecenoate + ACP → PPi + 2 H+ + AMP + Hexadecenoyl-ACP  (cytosol_0)
   Genes: COBRAProtein270 [Coprococcus_catus_GD7.fna_assembly.RAST.CDS.1673] or COBRAProtein271 [Coprococcus_catus_GD7.fna_assembly.RAST.CDS.2477]

59. 1-hexadec-7-enoyl-sn-glycerol 3-phosphate O-acyltransferase (n-C16:1) (rxn08087_c0), EC 2.3.1.51
   H+ + Hexadecenoyl-ACP + 1-hexadec-9-enoyl-sn-glycerol 3-phosphate → ACP + 1,2-dihexadec-9-enoyl-sn-glycerol 3-phosphate  (cytosol_0)
   Genes: COBRAProtein221 [Coprococcus_catus_GD7.fna_assembly.RAST.CDS.3336]

60. laurate acyl carrier protein ligase (rxn08020_c0), EC 6.2.1.20
   ATP + ACP + ddca → PPi + H+ + AMP + Dodecanoyl-ACP  (cytosol_0)
   Genes: COBRAProtein270 [Coprococcus_catus_GD7.fna_assembly.RAST.CDS.1673] or COBRAProtein271 [Coprococcus_catus_GD7.fna_assembly.RAST.CDS.2477]

61. 1-tetradecanoyl-sn-glycerol 3-phosphate O-acyltransferase (n-C12:0) (rxn08083_c0), EC 2.3.1.51
   H+ + 1-dodecanoyl-sn-glycerol 3-phosphate + Dodecanoyl-ACP → ACP + 1,2-didodecanoyl-sn-glycerol 3-phosphate  (cytosol_0)
   Genes: COBRAProtein221 [Coprococcus_catus_GD7.fna_assembly.RAST.CDS.3336]

62. acyl-[acyl-carrier-protein] synthetase  (n-C14:1) (rxn08015_c0), EC 6.2.1.20
   ATP + ACP + tetradecenoate → PPi + 2 H+ + AMP + Tetradecenoyl-ACP  (cytosol_0)
   Genes: COBRAProtein270 [Coprococcus_catus_GD7.fna_assembly.RAST.CDS.1673] or COBRAProtein271 [Coprococcus_catus_GD7.fna_assembly.RAST.CDS.2477]

63. 1-tetradec-7-enoyl-sn-glycerol 3-phosphate O-acyltransferase (n-C14:1) (rxn08085_c0), EC 2.3.1.51
   H+ + 1-tetradec-7-enoyl-sn-glycerol 3-phosphate + Tetradecenoyl-ACP → ACP + 1,2-ditetradec-7-enoyl-sn-glycerol 3-phosphate  (cytosol_0)
   Genes: COBRAProtein221 [Coprococcus_catus_GD7.fna_assembly.RAST.CDS.3336]

64. CDP-diacylglycerol synthetase (n-C14:1) (rxn08308_c0), EC 2.7.7.41
   CTP + 1,2-ditetradec-7-enoyl-sn-glycerol 3-phosphate → PPi + H+ + CDP-1,2-ditetradec-7-enoylglycerol  (cytosol_0)
   Genes: COBRAProtein222 [Coprococcus_catus_GD7.fna_assembly.RAST.CDS.3038]

65. Phosphatidylglycerol synthase (n-C14:1) (rxn09110_c0), EC 2.7.8.5
   Glycerol-3-phosphate + CDP-1,2-ditetradec-7-enoylglycerol ⇌ CMP + Phosphatidylglycerophosphate ditetradec-7-enoyl  (cytosol_0)
   Genes: COBRAProtein218 [Coprococcus_catus_GD7.fna_assembly.RAST.CDS.2033]

66. glycerol-3-phosphate acyltransferase (C14:1) (rxn08548_c0), EC 2.3.1.15
   2 H+ + Glycerol-3-phosphate + Tetradecenoyl-ACP → ACP + 1-tetradec-7-enoyl-sn-glycerol 3-phosphate  (cytosol_0)
   Genes: COBRAProtein270 [Coprococcus_catus_GD7.fna_assembly.RAST.CDS.1673] or COBRAProtein271 [Coprococcus_catus_GD7.fna_assembly.RAST.CDS.2477]

67. Lysophospholipase L1 (2-acylglycerophosphotidate, n-C14:1) (periplasm) (rxn08798_c0), EC 3.1.1.5
   H2O + 1-tetradec-7-enoyl-sn-glycerol 3-phosphate → 2 H+ + Glycerol-3-phosphate + tetradecenoate  (cytosol_0)
   Genes: COBRAProtein209 [Coprococcus_catus_GD7.fna_assembly.RAST.CDS.658]

68. Phosphatidylglycerol synthase (n-C18:0) (rxn09113_c0), EC 2.7.8.5
   Glycerol-3-phosphate + CDP-1,2-dioctadecanoylglycerol ⇌ CMP + Phosphatidylglycerophosphate dioctadecanoyl  (cytosol_0)
   Genes: COBRAProtein218 [Coprococcus_catus_GD7.fna_assembly.RAST.CDS.2033]